One subsystem of GCA_900106755.1 (dienerlab/2026_strain_course), a genome-scale metabolic model of an organism or community that the file does not name: 18 reactions and 1 gene.

1. Tryptamine:oxygen oxidoreductase(deaminating)(flavin-containing), EC 1.4.3.4
   H2O + O2 + Tryptamine -> H2O2 + NH3 + Indoleacetaldehyde  (cytosol)
   Genes: FNNN01000005_1_113
   KEGG R02173; MetaNetX MNXR104952

2. Tyramine:oxygen oxidoreductase(deaminating)(flavin-containing), EC 1.4.3.4
   H2O + O2 + Tyramine -> H2O2 + NH3 + 4-Hydroxyphenylacetaldehyde  (cytosol)
   Genes: FNNN01000005_1_113
   KEGG R02382; MetaNetX MNXR104996

3. Aminoacetone:oxygen oxidoreductase(deaminating)(flavin-containing), EC 1.4.3.4
   H2O + O2 + Aminoacetone -> H2O2 + NH3 + 2-Oxopropanal  (cytosol)
   Genes: FNNN01000005_1_113
   KEGG R02529; MetaNetX MNXR95149

4. 4-[(1R)-2-Amino-1-hydroxyethyl]-1,2-benzenediol:oxygen oxidoreductase(deaminating)(flavin-containing), EC 1.4.3.4
   H2O + O2 + Arterenol -> H2O2 + NH3 + 3,4-Dihydroxymandelaldehyde  (cytosol)
   Genes: FNNN01000005_1_113
   KEGG R02532; MetaNetX MNXR94988

5. Phenethylamine:oxygen oxidoreductase (deaminating), EC 1.4.3.4
   H2O + O2 + Phenethylamine -> H2O2 + NH3 + alpha-Tolualdehyde  (cytosol)
   Genes: FNNN01000005_1_113
   KEGG R02613; MetaNetX MNXR102461

6. 5-Hydroxytryptamine:oxygen oxidoreductase(deaminating)(flavin-containing), EC 1.4.3.4
   H2O + O2 + Serotonin -> H2O2 + NH3 + 5-Hydroxyindoleacetaldehyde  (cytosol)
   Genes: FNNN01000005_1_113
   KEGG R02908; MetaNetX MNXR95082

7. 4-[(1R)-1-Hydroxy-2-(methylamino)ethyl]-1,2-benzenediol:oxygen oxidoreductase(deaminating)(flavin-containing), EC 1.4.3.4
   H2O + O2 + L-Adrenaline -> H2O2 + 3,4-Dihydroxymandelaldehyde + Methanamine  (cytosol)
   Genes: FNNN01000005_1_113
   KEGG R02919; MetaNetX MNXR107825

8. N-Acetylputrescine:oxygen oxidoreductase(deaminating)(flavin-containing), EC 1.4.3.4
   H2O + O2 + N-Acetylputrescine -> H2O2 + NH3 + N4-Acetylaminobutanal  (cytosol)
   Genes: FNNN01000005_1_113
   KEGG R04025; MetaNetX MNXR95900

9. 4-(2-Aminoethyl)-1,2-benzenediol:oxygen oxidoreductase(deaminating)(flavin-containing), EC 1.4.3.4
   H2O + O2 + Dopamine -> H2O2 + NH3 + Protocatechuatealdehyde  (cytosol)
   Genes: FNNN01000005_1_113
   KEGG R04300; MetaNetX MNXR94989

10. N-Methylhistamine:oxygen oxidoreductase (deaminating) (copper-containing), EC 1.4.3.4
   H2O + O2 + 3-Methylhistamine -> H2O2 + NH3 + Methylimidazoleacetaldehyde  (cytosol)
   Genes: FNNN01000005_1_113
   KEGG R04674; MetaNetX MNXR109037

11. 3-Methoxytyramine:oxygen oxidoreductase (deaminating) (copper-containing), EC 1.4.3.4
   H2O + O2 + 3-Methoxytyramine -> H2O2 + NH3 + 3-Methoxy-4-hydroxyphenylacetaldehyde  (cytosol)
   Genes: FNNN01000005_1_113
   KEGG R04890; MetaNetX MNXR94931

12. L-Normetanephrine:oxygen oxidoreductase (deaminating) (copper-containing), EC 1.4.3.4
   H2O + O2 + L-Normetanephrine -> H2O2 + NH3 + 3-Methoxy-4-hydroxyphenylglycolaldehyde  (cytosol)
   Genes: FNNN01000005_1_113
   KEGG R04893; MetaNetX MNXR109198

13. L-Metanephrine:oxygen oxidoreductase (deaminating) (flavin-containing), EC 1.4.3.4
   H2O + O2 + L-Metanephrine -> H2O2 + Methanamine + 3-Methoxy-4-hydroxyphenylglycolaldehyde  (cytosol)
   Genes: FNNN01000005_1_113
   KEGG R04894; MetaNetX MNXR109199

14. 3-Hydroxykynurenamine:oxygen oxidoreductase(deaminating)(flavin-containing), EC 1.4.3.4
   O2 + 3-Hydroxykynurenamine -> H2O2 + NH3 + Quinoline-4,8-diol  (cytosol)
   Genes: FNNN01000005_1_113
   KEGG R04907; MetaNetX MNXR94907

15. 5-Hydroxykynurenamine:oxygen oxidoreductase(deaminating)(flavin-containing), EC 1.4.3.4
   O2 + 5-Hydroxykynurenamine -> H2O2 + NH3 + Quinoline-4,6-diol  (cytosol)
   Genes: FNNN01000005_1_113

16. didemethylcitalopram:oxygen oxidoreductase(deaminating)(flavin-containing), EC 1.4.3.4
   H2O + O2 + Didemethylcitalopram -> H2O2 + NH3 + Citalopram aldehyde  (cytosol)
   Genes: FNNN01000005_1_113
   KEGG R08348; MetaNetX MNXR97217

17. Citalopram:oxygen oxidoreductase(deaminating)(flavin-containing), EC 1.4.3.4
   H2O + O2 + Citalopram -> H2O2 + Citalopram aldehyde + (CH3)2NH  (cytosol)
   Genes: FNNN01000005_1_113
   KEGG R08346; MetaNetX MNXR111897

18. Demethylcitalopram:oxygen oxidoreductase(deaminating)(flavin-containing), EC 1.4.3.4
   H2O + O2 + Demethylcitalopram -> H2O2 + Methanamine + Citalopram aldehyde  (cytosol)
   Genes: FNNN01000005_1_113
   KEGG R08347; MetaNetX MNXR111898

Subsystem: TYR-DEG-4HPAC